# Pyrimidine metabolism - Enterobacter sp. ODB01
KEGG pathway end00240
Organism: Enterobacter sp. ODB01 (Prokaryotes > Bacteria > Enterobacteria > Enterobacter)
The steps and any description are KEGG's general ones. This genome's genes are matched to them by orthology.
Class: Metabolism > Nucleotide metabolism

Pyrimidine deoxyribonucleotide biosynthesis, UDP => dTTP (module M00938, complete in this genome):
1. UDP => dUDP. dUDP + Thioredoxin disulfide + H2O <=> Thioredoxin + UDP (R02018, EC 1.17.4.1). Catalysed by ribonucleoside-diphosphate reductase alpha chain: A4308_02040, A4308_19965; ribonucleoside-diphosphate reductase beta chain: A4308_02045, A4308_19970.
2. dUDP <=> dUTP. ATP + dUDP <=> ADP + dUTP (R02331, EC 2.7.4.6). Catalysed by nucleoside-diphosphate kinase: A4308_21150.
3. dUTP => dUMP. dUTP + H2O <=> dUMP + Diphosphate (R02100, EC 3.6.1.23). Catalysed by dUTP diphosphatase: A4308_07670.
4. dUMP => dTMP. dUMP + 5,10-Methylenetetrahydrofolate <=> Dihydrofolate + dTMP (R02101, EC 2.1.1.45). Catalysed by thymidylate synthase: A4308_02730.
5. dTMP => dTDP. ATP + dTMP <=> ADP + dTDP (R02094, EC 2.7.4.9). Catalysed by dTMP kinase: A4308_13305.
6. dTDP <=> dTTP. ATP + dTDP <=> ADP + dTTP (R02093, EC 2.7.4.6). Catalysed by nucleoside-diphosphate kinase: A4308_21150.

Pyrimidine degradation, uracil => 3-hydroxypropanoate (module M00939, complete in this genome):
1. Uracil => (Z)-3-Ureidoacrylate peracid. Uracil + Reduced FMN + Oxygen <=> (Z)-3-Ureidoacrylate peracid + FMN (R09936, EC 1.14.99.46). Catalysed by pyrimidine oxygenase: A4308_12860; flavin reductase: A4308_12835.
2. (Z)-3-Ureidoacrylate peracid => (Z)-3-Peroxyaminoacrylate. (Z)-3-Ureidoacrylate peracid + H2O <=> (Z)-3-Peroxyaminoacrylate + Carbamate (R09947, EC 3.5.1.110). Catalysed by ureidoacrylate peracid hydrolase: A4308_12855.
3. (Z)-3-Peroxyaminoacrylate <=> Aminoacrylate (R09982). Catalysed by aminoacrylate peracid reductase: A4308_12850.
4. Aminoacrylate => 3-Oxopropanoate. Aminoacrylate + H2O <=> 3-Oxopropanoate + Ammonia (R09983, EC 3.5.1.-). Catalysed by aminoacrylate hydrolase: A4308_12845.
5. 3-Oxopropanoate => 3-Hydroxypropanoate. 3-Hydroxypropanoate + NADP+ <=> 3-Oxopropanoate + NADPH + H+ (R09289, EC 1.1.1.-). Catalysed by 3-hydroxypropanoate dehydrogenase: A4308_12840; 3-hydroxy acid dehydrogenase / malonic semialdehyde reductase: A4308_14855.

Deoxyribonucleotide biosynthesis, ADP/GDP/CDP/UDP => dATP/dGTP/dCTP/dUTP (module M00053, complete in this genome):
1. ADP => dADP. dADP + Thioredoxin disulfide + H2O <=> Thioredoxin + ADP (R02017, EC 1.17.4.1). Catalysed by ribonucleoside-diphosphate reductase alpha chain: A4308_02040, A4308_19965; ribonucleoside-diphosphate reductase beta chain: A4308_02045, A4308_19970.
2. dADP => dATP. ATP + dADP <=> ADP + dATP (R01137, EC 2.7.4.6). Catalysed by nucleoside-diphosphate kinase: A4308_21150.
3. New starting compound: GDP => dGDP. dGDP + Thioredoxin disulfide + H2O <=> GDP + Thioredoxin (R02019, EC 1.17.4.1). Catalysed by ribonucleoside-diphosphate reductase alpha chain: A4308_02040, A4308_19965; ribonucleoside-diphosphate reductase beta chain: A4308_02045, A4308_19970.
4. dGDP => dGTP. ATP + dGDP <=> ADP + dGTP (R01857, EC 2.7.4.6). Catalysed by nucleoside-diphosphate kinase: A4308_21150.
5. New starting compound: CDP => dCDP. dCDP + Thioredoxin disulfide + H2O <=> Thioredoxin + CDP (R02024, EC 1.17.4.1). Catalysed by ribonucleoside-diphosphate reductase alpha chain: A4308_02040, A4308_19965; ribonucleoside-diphosphate reductase beta chain: A4308_02045, A4308_19970.
6. dCDP <=> dCTP. ATP + dCDP <=> ADP + dCTP (R02326, EC 2.7.4.6). Catalysed by nucleoside-diphosphate kinase: A4308_21150.
7. New starting compound: UDP => dUDP. Reaction R02018 (A4308_02040, A4308_19965, A4308_02045, A4308_19970), as in step 1 of module M00938.
8. dUDP <=> dUTP. Reaction R02331 (A4308_21150), as in step 2 of module M00938.

De novo pyrimidine biosynthesis, glutamine (+ PRPP) => UMP (module M00051, partly present):
1. L-Glutamine => Carbamoyl phosphate. Reaction R00575. No gene is listed for this step.
2. Carbamoyl phosphate => N-Carbamoyl-L-aspartate. Carbamoyl phosphate + L-Aspartate <=> Orthophosphate + N-Carbamoyl-L-aspartate (R01397, EC 2.1.3.2). Catalysed by aspartate carbamoyltransferase catalytic subunit: A4308_00320; aspartate carbamoyltransferase regulatory subunit: A4308_00325.
3. N-Carbamoyl-L-aspartate <=> (S)-Dihydroorotate. (S)-Dihydroorotate + H2O <=> N-Carbamoyl-L-aspartate (R01993, EC 3.5.2.3). Catalysed by dihydroorotase: A4308_00420, A4308_13090.
4. (S)-Dihydroorotate <=> Orotate. (S)-Dihydroorotate + Quinone <=> Orotate + Hydroquinone (R01868, EC 1.3.5.2). Catalysed by dihydroorotate dehydrogenase: A4308_11890.
5. Orotate + 5-Phospho-alpha-D-ribose 1-diphosphate <=> Orotidine 5'-phosphate. Orotidine 5'-phosphate + Diphosphate <=> Orotate + 5-Phospho-alpha-D-ribose 1-diphosphate (R01870, EC 2.4.2.10). Catalysed by orotate phosphoribosyltransferase: pyrE (A4308_07660).
6. Orotidine 5'-phosphate => UMP. Orotidine 5'-phosphate <=> UMP + CO2 (R00965, EC 4.1.1.23). Catalysed by orotidine-5'-phosphate decarboxylase: A4308_16705.

Pyrimidine ribonucleotide biosynthesis, UMP => UDP/UTP,CDP/CTP (module M00052, partly present):
1. UMP <=> UDP. Reaction R00158. No gene is listed for this step.
2. UDP <=> UTP. ATP + UDP <=> ADP + UTP (R00156, EC 2.7.4.6). Catalysed by nucleoside-diphosphate kinase: A4308_21150.
3. UTP => CTP. ATP + UTP + Ammonia <=> ADP + Orthophosphate + CTP (R00571, EC 6.3.4.2). Catalysed by CTP synthase: pyrG (A4308_02535). Alternatively: ATP + UTP + L-Glutamine + H2O <=> ADP + Orthophosphate + CTP + L-Glutamate (R00573, EC 6.3.4.2). Catalysed by CTP synthase: pyrG.
4. CTP <=> CDP. ATP + CDP <=> ADP + CTP (R00570, EC 2.7.4.6). Catalysed by nucleoside-diphosphate kinase: A4308_21150.

Further reactions:
* Uracil => UMP. UMP + Diphosphate <=> Uracil + 5-Phospho-alpha-D-ribose 1-diphosphate (R00966, EC 2.4.2.9). Catalysed by uracil phosphoribosyltransferase: upp (A4308_20940).
* UMP => Uridine. UMP + H2O <=> Uridine + Orthophosphate (R00963, EC 3.1.3.5). Catalysed by 5'-nucleotidase: A4308_10185; 5'/3'-nucleotidase: surE (A4308_02430); 5'-nucleotidase / UDP-sugar diphosphatase: ushA (A4308_09210).
* Uridine => UMP. ATP + Uridine <=> ADP + UMP (R00964, EC 2.7.1.48). Catalysed by uridine kinase: A4308_19425.
* UMP => Uracil. UMP + H2O <=> Uracil + D-Ribose 5-phosphate (R12955, EC 3.2.2.10). Catalysed by pyrimidine/purine-5'-nucleotide nucleosidase: A4308_02605.
* Uridine => UMP. UTP + Uridine <=> UDP + UMP (R00967). Catalysed by uridine kinase: A4308_19425.
* Uridine => UMP. GTP + Uridine <=> GDP + UMP (R00968, EC 2.7.1.48). Catalysed by uridine kinase: A4308_19425.
* Uridine => UMP. ITP + Uridine <=> IDP + UMP (R00970). Catalysed by uridine kinase: A4308_19425.
* Uridine => Uracil. Uridine + H2O <=> Uracil + D-Ribose (R01080, EC 3.2.2.3, 3.2.2.8). Catalysed by pyrimidine-specific ribonucleoside hydrolase: rihA (A4308_10090).
* Uridine <=> Uracil. Uridine + Orthophosphate <=> Uracil + alpha-D-Ribose 1-phosphate (R01876, EC 2.4.2.2, 2.4.2.3). Catalysed by uridine phosphorylase: A4308_06110; purine/pyrimidine-nucleoside phosphorylase: A4308_08695.
* Uridine => UMP. dGTP + Uridine <=> dGDP + UMP (R01880). Catalysed by uridine kinase: A4308_19425.
* Uridine => UMP. dTTP + Uridine <=> dTDP + UMP (R02097). Catalysed by uridine kinase: A4308_19425.
* Uridine => UMP. dCTP + Uridine <=> dCDP + UMP (R02327). Catalysed by uridine kinase: A4308_19425.
* Uridine => UMP. dUTP + Uridine <=> dUDP + UMP (R02332). Catalysed by uridine kinase: A4308_19425.
* dUMP => dUDP. ATP + dUMP <=> ADP + dUDP (R02098, EC 2.7.4.9). Catalysed by dTMP kinase: A4308_13305.
* dUMP => Deoxyuridine. dUMP + H2O <=> Deoxyuridine + Orthophosphate (R02102, EC 3.1.3.5, 3.1.3.89). Catalysed by 5'-nucleotidase: A4308_10185; 5'/3'-nucleotidase: surE; 5'-deoxynucleotidase: A4308_20170; 5'-nucleotidase / UDP-sugar diphosphatase: ushA.
* Deoxyuridine => dUMP. ATP + Deoxyuridine <=> ADP + dUMP (R02099, EC 2.7.1.21). Catalysed by thymidine kinase: A4308_17175.
* Deoxyuridine <=> Uracil. Deoxyuridine + Orthophosphate <=> Uracil + 2-Deoxy-D-ribose 1-phosphate (R02484, EC 2.4.2.3). Catalysed by uridine phosphorylase: A4308_06110.
* dTMP => Thymidine. dTMP + H2O <=> Thymidine + Orthophosphate (R01569, EC 3.1.3.5, 3.1.3.89). Catalysed by 5'-nucleotidase: A4308_10185; 5'/3'-nucleotidase: surE; 5'-deoxynucleotidase: A4308_20170; 5'-nucleotidase / UDP-sugar diphosphatase: ushA.
* Thymidine => dTMP. ATP + Thymidine <=> ADP + dTMP (R01567, EC 2.7.1.21). Catalysed by thymidine kinase: A4308_17175.
* dTMP => Thymine. dTMP + H2O <=> Thymine + 2-Deoxy-D-ribose 1-phosphate (R12956, EC 3.2.2.10). Catalysed by pyrimidine/purine-5'-nucleotide nucleosidase: A4308_02605.
* Thymidine <=> Thymine + 2-Deoxy-D-ribose 1-phosphate. Thymidine + Orthophosphate <=> Thymine + 2-Deoxy-D-ribose 1-phosphate (R01570, EC 2.4.2.2). Catalysed by purine/pyrimidine-nucleoside phosphorylase: A4308_08695.
* dTTP => dTMP. dTTP + H2O <=> dTMP + Diphosphate (R11323, EC 3.6.1.9, 3.6.1.-). Catalysed by nucleoside triphosphate diphosphatase: mazG (A4308_02540); nucleoside triphosphate pyrophosphatase: A4308_04645.
* Ureidoacrylate => Aminoacrylate + Carbamate. Ureidoacrylate + H2O <=> Aminoacrylate + Carbamate (R09980, EC 3.5.1.110). Catalysed by ureidoacrylate peracid hydrolase: A4308_12855.
* UTP => UMP. UTP + H2O <=> UMP + Diphosphate (R00662, EC 3.6.1.9, 3.6.1.-). Catalysed by nucleoside triphosphate diphosphatase: mazG; nucleoside triphosphate pyrophosphatase: A4308_04645; UTP pyrophosphatase: A4308_03925.
* UTP => dUTP. UTP + Formate <=> dUTP + CO2 + H2O (R11635, EC 1.1.98.6). Catalysed by ribonucleoside-triphosphate reductase (formate): A4308_00390.
* CTP => CMP. CTP + H2O <=> CMP + Diphosphate (R00515, EC 3.6.1.65, 3.6.1.9, 3.6.1.-). Catalysed by nucleoside triphosphate diphosphatase: mazG; nucleoside triphosphate pyrophosphatase: A4308_04645; (d)CTP diphosphatase: A4308_13655.
* CMP => Cytosine. CMP + H2O <=> Cytosine + D-Ribose 5-phosphate (R00510, EC 3.2.2.10). Catalysed by pyrimidine/purine-5'-nucleotide nucleosidase: A4308_02605.
* Cytosine => Uracil. Cytosine + H2O <=> Uracil + Ammonia (R00974, EC 3.5.4.1). Catalysed by cytosine/creatinine deaminase: A4308_05310.
* Cytosine <=> Cytidine. Cytidine + Orthophosphate <=> Cytosine + alpha-D-Ribose 1-phosphate (R02296, EC 2.4.2.2). Catalysed by purine/pyrimidine-nucleoside phosphorylase: A4308_08695.
* Cytidine => CMP. ATP + Cytidine <=> ADP + CMP (R00513, EC 2.7.1.48). Catalysed by uridine kinase: A4308_19425.
* CMP => Cytidine. CMP + H2O <=> Cytidine + Orthophosphate (R00511, EC 3.1.3.5). Catalysed by 5'-nucleotidase: A4308_10185; 5'/3'-nucleotidase: surE; 5'-nucleotidase / UDP-sugar diphosphatase: ushA.
* Cytidine => CMP. UTP + Cytidine <=> UDP + CMP (R00516). Catalysed by uridine kinase: A4308_19425.
* CMP <=> CDP. ATP + CMP <=> ADP + CDP (R00512, EC 2.7.4.25). Catalysed by CMP/dCMP kinase: cmk (A4308_11500).
* dCTP => dCMP. dCTP + H2O <=> dCMP + Diphosphate (R01668, EC 3.6.1.65). Catalysed by (d)CTP diphosphatase: A4308_13655.
* dCMP => Deoxycytidine. dCMP + H2O <=> Deoxycytidine + Orthophosphate (R01664, EC 3.1.3.5, 3.1.3.89). Catalysed by 5'-nucleotidase: A4308_10185; 5'/3'-nucleotidase: surE; 5'-deoxynucleotidase: A4308_20170; 5'-nucleotidase / UDP-sugar diphosphatase: ushA.
* dCMP <=> dCDP. ATP + dCMP <=> ADP + dCDP (R01665, EC 2.7.4.25). Catalysed by CMP/dCMP kinase: cmk.
* 2'-Deoxy-5-hydroxymethylcytidine-5'-diphosphate => 2'-Deoxy-5-hydroxymethylcytidine-5'-triphosphate. 2'-Deoxy-5-hydroxymethylcytidine-5'-diphosphate + ATP <=> 2'-Deoxy-5-hydroxymethylcytidine-5'-triphosphate + ADP (R00139, EC 2.7.4.6). Catalysed by nucleoside-diphosphate kinase: A4308_21150.
* Deoxycytidine => Deoxyuridine. Deoxycytidine + H2O <=> Deoxyuridine + Ammonia (R02485, EC 3.5.4.5). Catalysed by cytidine deaminase: A4308_19680.
* dCTP => dUTP. dCTP + H2O <=> dUTP + Ammonia (R02325, EC 3.5.4.13). Catalysed by dCTP deaminase: A4308_19420.
* Cytidine => CMP. GTP + Cytidine <=> GDP + CMP (R00517, EC 2.7.1.48). Catalysed by uridine kinase: A4308_19425.
* Cytidine => CMP. dATP + Cytidine <=> dADP + CMP (R01548). Catalysed by uridine kinase: A4308_19425.
* Cytidine => Uridine. Cytidine + H2O <=> Uridine + Ammonia (R01878, EC 3.5.4.5). Catalysed by cytidine deaminase: A4308_19680.
* Cytidine => CMP. dGTP + Cytidine <=> dGDP + CMP (R02091). Catalysed by uridine kinase: A4308_19425.
* Cytidine => Cytosine. Cytidine + H2O <=> Cytosine + D-Ribose (R02137, EC 3.2.2.8). Catalysed by pyrimidine-specific ribonucleoside hydrolase: rihA.
* Cytidine => CMP. dCTP + Cytidine <=> dCDP + CMP (R02371). Catalysed by uridine kinase: A4308_19425.
* Cytidine => CMP. dUTP + Cytidine <=> dUDP + CMP (R02372). Catalysed by uridine kinase: A4308_19425.
* CTP => dCTP. CTP + Formate <=> dCTP + CO2 + H2O (R11636, EC 1.1.98.6). Catalysed by ribonucleoside-triphosphate reductase (formate): A4308_00390.
* 5-Methylcytosine => Thymine. 5-Methylcytosine + H2O <=> Thymine + Ammonia (R01411, EC 3.5.4.1). Catalysed by cytosine/creatinine deaminase: A4308_05310.
* 2',3'-Cyclic UMP => 3'-UMP. 2',3'-Cyclic UMP + H2O <=> 3'-UMP (R03538, EC 3.1.4.16). Catalysed by 2',3'-cyclic-nucleotide 2'-phosphodiesterase / 3'-nucleotidase: cpdB (A4308_00595).
* 3'-UMP => Uridine. 3'-UMP + H2O <=> Uridine + Orthophosphate (R01877, EC 3.1.3.6). Catalysed by 2',3'-cyclic-nucleotide 2'-phosphodiesterase / 3'-nucleotidase: cpdB; 5'/3'-nucleotidase: surE.
* 2',3'-Cyclic CMP => 3'-CMP. 2',3'-Cyclic CMP + H2O <=> 3'-CMP (R03929, EC 3.1.4.16). Catalysed by 2',3'-cyclic-nucleotide 2'-phosphodiesterase / 3'-nucleotidase: cpdB.
* 3'-CMP => Cytidine. 3'-CMP + H2O <=> Cytidine + Orthophosphate (R02370, EC 3.1.3.6). Catalysed by 2',3'-cyclic-nucleotide 2'-phosphodiesterase / 3'-nucleotidase: cpdB; 5'/3'-nucleotidase: surE.

Modules complete in this genome:
* Deoxyribonucleotide biosynthesis, ADP/GDP/CDP/UDP => dATP/dGTP/dCTP/dUTP (M00053)
* Pyrimidine deoxyribonucleotide biosynthesis, UDP => dTTP (M00938)
* Pyrimidine degradation, uracil => 3-hydroxypropanoate (M00939)
